Valine, leucine, and isoleucine metabolism in Escherichia coli P0304816 12
Subsystem of AGORA2 Escherichia coli P0304816 12, a genome-scale metabolic model of Escherichia coli P0304816 12, version 2.01. It holds 29 reactions and 28 genes.

- 2 isobutyryl-CoA(4-) + O2 => 2 2-Methylprop-2-enoyl-CoA + 2 Water in the cytosol. acyl-CoA dehydrogenase (Isobutiryl-CoA) (EC 1.3.8.1), encoded by ECP030481612_RS01010. MetaNetX MNXR428.
- (R)-2,3-Dihydroxy-3-methylbutanoate => 3-methyl-2-oxobutanoate + Water in the cytosol. dihydroxy-acid dehydratase (2,3-dihydroxy-3-methylbutanoate) (EC 4.2.1.9), encoded by 1116188.3.4088.peg. MetaNetX MNXR68691.
- 3-Carboxy-3-hydroxy-4-methylpentanoate + Coenzyme A + proton <=> 3-methyl-2-oxobutanoate + Acetyl-CoA + Water in the cytosol. 3-methyl-2-oxobutanoate synthase (EC 2.3.3.13, 4.1.3.12), encoded by 1116188.3.38.peg. MetaNetX MNXR3135.
- 2-Oxoglutarate + L-valine <=> 3-methyl-2-oxobutanoate + L-glutamate in the cytosol. Valine Transaminase (EC 2.6.1.42, 2.6.1.6), encoded by 1116188.3.4087_18.peg. KEGG R01214; MetaNetX MNXR96230.
- Pyruvate + L-valine <=> 3-methyl-2-oxobutanoate + L-alanine in the cytosol. Valine-pyruvate aminotransferase, reversible (EC 2.6.1.66), encoded by 1116188.3.3883.peg. MetaNetX MNXR5342.
- 2-Oxoglutarate + L-isoleucine <=> 3-methyl-2-oxopentanoate + L-glutamate in the cytosol. Isoleucine Transaminase (EC 2.6.1.42), encoded by 1116188.3.4087_18.peg. Rhea 24804; KEGG R02199; MetaNetX MNXR96228.
- 3-methyl-2-oxopentanoate + Coenzyme A + Nicotinamide adenine dinucleotide => 2-methylbutanoyl-CoA(4-) + Carbon dioxide + Nicotinamide adenine dinucleotide - reduced in the cytosol. 2-oxoisovalerate dehydrogenase (acylating; 3-methyl-2-oxopentanoate) (EC 1.2.1.25), no gene assigned. MetaNetX MNXR79602.
- 2 2-methylbutanoyl-CoA(4-) + O2 => 2 2-methylcrotonoyl-CoA(4-) + 2 Water in the cytosol. (S)-2-methylbutanoyl-CoA:oxygen 2,3-oxidoreductase (EC 1.3.8.1), encoded by ECP030481612_RS01010. MetaNetX MNXR79601.
- 2-Oxoglutarate + L-leucine <=> 4-methyl-2-oxopentanoate + L-glutamate in the cytosol. Leucine Transaminase (EC 2.6.1.42, 2.6.1.6, 2.6.1.67), encoded by 1116188.3.4087_18.peg. Rhea 18324; KEGG R01090; MetaNetX MNXR96229.
- 4-methyl-2-oxopentanoate + Coenzyme A + Nicotinamide adenine dinucleotide <=> Carbon dioxide + Isovaleryl-CoA + Nicotinamide adenine dinucleotide - reduced in the cytosol. 2-oxoisovalerate dehydrogenase (acylating; 4-methyl-2-oxopentaoate) (EC 1.2.1.25), no gene assigned. MetaNetX MNXR3955.
- 3-hydroxy-2-methylpropanoate + Nicotinamide adenine dinucleotide => 2-methyl-3-oxopropanoate + proton + Nicotinamide adenine dinucleotide - reduced in the cytosol. 3 hydroxyisobutyrate dehydrogenase (EC 1.1.1.31), encoded by ECP030481612_RS12600 or ECP030481612_RS21235. MetaNetX MNXR2960.
- D-erythro-3-Methylmalate + Nicotinamide adenine dinucleotide => 2-Oxobutanoate + Carbon dioxide + Nicotinamide adenine dinucleotide - reduced in the cytosol. (2R,3S)-3-methylmalate:NAD+ oxidoreductase, encoded by 1116188.3.37.peg.
- 2-Oxobutanoate + Hydroxy ethyl Thiamin diphosphate <=> (S)-2-Aceto-2-hydroxybutanoate + Thiamine diphosphate in the cytosol. (S)-2-Aceto-2-hydroxybutanoate pyruvate-lyase (carboxylating) (EC 2.2.1.6), encoded by 1116188.3.3991_7.peg or 1116188.3.3992_6.peg or 1116188.3.4085_6.peg or 1116188.3.4086_7.peg or 1116188.3.43_6.peg or 1116188.3.44_7.peg. MetaNetX MNXR79679.
- (S)-2-Aceto-2-hydroxybutanoate <=> (R)-3-Hydroxy-3-methyl-2-oxopentanoate in the cytosol. (S)-2-Aceto-2-hydroxybutanoate isomerase (EC 1.1.1.86, 5.4.99.3), encoded by ECP030481612_RS20840. MetaNetX MNXR76597.
- (R)-2,3-Dihydroxy-3-methylpentanoate + Nicotinamide adenine dinucleotide phosphate <=> (R)-3-Hydroxy-3-methyl-2-oxopentanoate + proton + Nicotinamide adenine dinucleotide phosphate - reduced in the cytosol. (R)-2,3-Dihydroxy-3-methylpentanoate:NADP+ oxidoreductase (EC 1.1.1.86), encoded by ECP030481612_RS20840. MetaNetX MNXR83171.
- (S)-2-Aceto-2-hydroxybutanoate + proton + Nicotinamide adenine dinucleotide phosphate - reduced <=> (R)-2,3-Dihydroxy-3-methylpentanoate + Nicotinamide adenine dinucleotide phosphate in the cytosol. ketol-acid reductoisomerase (2-Acetolactate) (EC 1.1.1.86), encoded by 1116188.3.4091.peg.
- (R)-2,3-Dihydroxy-3-methylpentanoate => 3-methyl-2-oxopentanoate + Water in the cytosol. Dihydroxy-acid dehydratase (2,3-dihydroxy-3-methylpentanoate) (EC 4.2.1.9), encoded by 1116188.3.4088.peg. MetaNetX MNXR79704.
- proton + Pyruvate + Thiamine diphosphate => Carbon dioxide + Hydroxy ethyl Thiamin diphosphate in the cytosol. pyruvatethiamin diphosphate acetaldehydetransferase (EC 2.2.1.6), encoded by ((ECP030481612_RS00210 or ECP030481612_RS20815 or ECP030481612_RS20295) and (ECP030481612_RS20810 or ECP030481612_RS20300 or ECP030481612_RS00205)) or ECP030481612_RS00390. MetaNetX MNXR73600.
- (S)-2-Acetolactate + Thiamine diphosphate <=> Hydroxy ethyl Thiamin diphosphate + Pyruvate in the cytosol. 2-Acetolactate pyruvate-lyase (carboxylating) (EC 2.2.1.6), encoded by 1116188.3.3991_7.peg or 1116188.3.3992_6.peg or 1116188.3.4085_6.peg or 1116188.3.4086_7.peg or 1116188.3.43_6.peg or 1116188.3.44_7.peg. MetaNetX MNXR70454.
- S-Acetyldihydrolipoamide + Thiamine diphosphate => Hydroxy ethyl Thiamin diphosphate + lipoamide in the cytosol. Lipoamide synthase (EC 1.2.4.1), encoded by ECP030481612_RS00390. MetaNetX MNXR79609.
- 3-Carboxy-2-hydroxy-4-methylpentanoate + Nicotinamide adenine dinucleotide <=> 3-Carboxy-4-methyl-2-oxopentanoate + proton + Nicotinamide adenine dinucleotide - reduced in the cytosol. 3-isopropylmalate dehydrogenase (EC 1.1.1.85), encoded by 1116188.3.37.peg. MetaNetX MNXR3132.
- 3-Carboxy-4-methyl-2-oxopentanoate + proton => 4-methyl-2-oxopentanoate + Carbon dioxide in the cytosol. 2-Oxo-4-methyl-3-carboxypentanoate decarboxylation (EC 1.1.1.85), no gene assigned. MetaNetX MNXR3962.
- 3-Carboxy-2-hydroxy-4-methylpentanoate <=> 2-Isopropylmaleate + Water in the cytosol. 3-isopropylmalate dehydratase (EC 4.2.1.33), encoded by 1116188.3.35_16.peg or 1116188.3.36_15.peg. MetaNetX MNXR3134.
- 2-Isopropylmaleate + Water <=> 3-Carboxy-3-hydroxy-4-methylpentanoate in the cytosol. 2-isopropylmalate hydratase (EC 4.2.1.33), encoded by 1116188.3.35_16.peg or 1116188.3.36_15.peg. MetaNetX MNXR3133.
- (R)-2,3-Dihydroxy-3-methylbutanoate + Nicotinamide adenine dinucleotide phosphate <=> (S)-2-Acetolactate + proton + Nicotinamide adenine dinucleotide phosphate - reduced in the cytosol. ketol-acid reductoisomerase (2,3-dihydroxy-3-methylbutanoate) (EC 1.1.1.86), encoded by 1116188.3.4091.peg. MetaNetX MNXR69294.
- (S)-2-Acetolactate <=> 2-Oxo-3-hydroxyisovalerate in the cytosol. (S)-2-Acetolactate isomerase (EC 5.4.99.3, 1.1.1.86), encoded by 1116188.3.4091.peg. MetaNetX MNXR74397.
- (R)-2,3-Dihydroxy-3-methylbutanoate + Nicotinamide adenine dinucleotide phosphate <=> 2-Oxo-3-hydroxyisovalerate + proton + Nicotinamide adenine dinucleotide phosphate - reduced in the cytosol. ketol-acid reductoisomerase (2,3-dihydroxy-3-methylbutanoate) (EC 1.1.1.86), encoded by 1116188.3.4091.peg. MetaNetX MNXR74267.
- 2-methylacetoacetyl-CoA(4-) + Coenzyme A => Acetyl-CoA + Propanoyl-CoA in the cytosol. 2-Methylacetyl-CoA thiolase (EC 2.3.1.16), encoded by ECP030481612_RS12605 or ECP030481612_RS21230. MetaNetX MNXR342.
- proton + (S)-methylmalonyl-CoA(5-) => Carbon dioxide + Propanoyl-CoA in the cytosol. Methylmalonyl Coenzyme A Decarboxylase (EC 4.1.1.9), encoded by ECP030481612_RS15705. MetaNetX MNXR74464.